One subsystem of 1121947.8 (emmamglass/ProbioticsAndWomensHealth), a genome-scale metabolic model of Helcococcus sueciensis DSM 17243: 4 reactions and 7 genes.
The model file names no subsystems; reactions are grouped by the subsystem or pathway that their identifiers have in BiGG, VMH, KEGG or MetaCyc, so a group may be only a fragment of its pathway.
The model names genes by KEGG entries, such as cbut:ATN24_05515. These are probably homologs, not this organism's own genes.

reaction | equation | compartment | EC | gene rule | PMID
Hydroxylamine Reductase (Nadh) | Hydroxylamine + NADH + 2 H+ → H2O + NAD + NH3 | cytosol | 1.7.1.10, 1.7.99.1 | cbut:ATN24_05515 or mew:MSWAN_2151 | -
ATP:carbamate phosphotransferase | Carbamate + ATP ⇌ ADP + Carbamoylphosphate | cytosol | 2.7.2.2 | pdi:BDI_0431 or haxi:HAALTHF_04080n or erh:ERH_0797 | -
reduced ferredoxin:dinitrogen oxidoreductase (ATP-hydrolysing) | N2 + 8 Reducedferredoxin + 16 H2O + 16 ATP ⇌ 8 Oxidizedferredoxin + H2 + 16 ADP + 16 Phosphate + 2 NH3 + 6 H+ | cytosol | 1.18.6.1 | mmd:GYY_00750 | -
ammonium-hydroxide:NADP+ oxidoreductase | Nitrite + 3 NADH + 4 H+ → NH4OH + H2O + 3 NAD | cytosol | 1.7.1.4 | cck:Ccar_17920 | -

Subsystem: Nitrogen metabolism